Model Exported from COBRA Toolbox (emilpaulitz/PCM): Reactions with no subsystem (part 2 of 3)
Organism: an organism or community that the file does not name
743 reactions and 596 genes.

reaction | equation | compartment | EC | gene rule | PMID
R03409: guanosine 3'-diphosphate 5'-triphosphate 5'-phosphohydrolase | H2O, water + Guanosine 3'-diphosphate 5'-triphosphate + 0.447034 prot_standard => Orthophosphate + H+, proton + Guanosine 3',5'-bis(diphosphate) | chloroplast | 3.6.1.11, 3.6.1.40 | - | -
R10086_EXP_1: L-glutamate:ferredoxin oxidoreductase (deaminating) | alpha-Ketoglutarate, 2-Oxoglutarate + 2 H+, proton + 2 Reduced ferredoxin + Ammonia + 0.300468 prot_G00490 => H2O, water + Glutamate + 2 Oxidized ferredoxin | chloroplast | 1.4.7.1 | ATTanz_1_2G40430 | -
R04326: rxn03005 | H2O, water + 5,10-Methenyltetrahydrofolate + 5-phosphoribosylglycineamide + 0.223403 prot_P52422 => 2 H+, proton + 5,6,7,8-Tetrahydrofolate + 5-phosphoribosyl-formylglycinamide | chloroplast | 2.1.2.2 | At1g31220 | -
R10086_EXP_2: L-glutamate:ferredoxin oxidoreductase (deaminating) | alpha-Ketoglutarate, 2-Oxoglutarate + 2 H+, proton + 2 Reduced ferredoxin + Ammonia + 0.298901 prot_G01377 => H2O, water + Glutamate + 2 Oxidized ferredoxin | chloroplast | 1.4.7.1 | ATTanz_1_5G13010 | -
R04949: cyanoglycoside glucohydrolase | H2O, water + Cyanoglycoside + 0.447034 prot_standard => Glucose + Cyanohydrin | chloroplast | 3.2.1.21 | - | -
R04948: UDPglucose:(S)-4-hydroxymandelonitrile beta-D-glucosyltransferase | UDP-Glucose + Cyanohydrin + 0.447034 prot_standard => Uridine diphosphate + H+, proton + Cyanoglycoside | chloroplast | 2.4.1.178, 2.4.1.63, 2.4.1.85 | - | -
R10086_EXP_3: L-glutamate:ferredoxin oxidoreductase (deaminating) | alpha-Ketoglutarate, 2-Oxoglutarate + 2 H+, proton + 2 Reduced ferredoxin + Ammonia + 0.409394 prot_G01262 => H2O, water + Glutamate + 2 Oxidized ferredoxin | chloroplast | 1.4.7.1 | ATTanz_1_5G53180 | -
R05861: D-alanine:oxygen oxidoreductase (deaminating) | H2O, water + O2, oxygen + D-Alanine + 0.447034 prot_standard => Pyruvate + Hydrogen peroxide + Ammonia | chloroplast | 1.4.3.19, 1.4.3.3 | - | -
R10645_REV: tRNA (N6-dimethylallyladenosine):sulfur-donor,S-adenosyl-L-methionine C2-methylthiotransferase (reversible) | NADP+ + L-Methionine + H+, proton + 5'-Deoxyadenosine + 2-Methylthio-N6-dimethylallyladenine in tRNA + Adenosylhomocysteine + 8.62623 prot_G00972 => NADPH + tRNA containing 6-isopentenyladenosine + Sulfur donor + 2 S-Adenosylmethionine | chloroplast | 2.8.4.3 | ATTanz_1_4G43510 | -
R10645: tRNA (N6-dimethylallyladenosine):sulfur-donor,S-adenosyl-L-methionine C2-methylthiotransferase | NADPH + tRNA containing 6-isopentenyladenosine + Sulfur donor + 2 S-Adenosylmethionine + 7.79033 prot_G00972 => NADP+ + L-Methionine + H+, proton + 5'-Deoxyadenosine + 2-Methylthio-N6-dimethylallyladenine in tRNA + Adenosylhomocysteine | chloroplast | 2.8.4.3 | ATTanz_1_4G43510 | -
R10646_REV: (reversible) | NADP+ + L-Methionine + 5'-Deoxyadenosine + 2-Thio-N6-dimethylallyladenine in tRNA + 8.62623 prot_G00972 => NADPH + tRNA containing 6-isopentenyladenosine + Sulfur donor + S-Adenosylmethionine | chloroplast | 2.8.4.3 | ATTanz_1_4G43510 | -
R10646 | NADPH + tRNA containing 6-isopentenyladenosine + Sulfur donor + S-Adenosylmethionine + 7.79033 prot_G00972 => NADP+ + L-Methionine + 5'-Deoxyadenosine + 2-Thio-N6-dimethylallyladenine in tRNA | chloroplast | 2.8.4.3 | ATTanz_1_4G43510 | -
R10647 | 2-Thio-N6-dimethylallyladenine in tRNA + S-Adenosylmethionine + 134.746 prot_G00972 => H+, proton + 2-Methylthio-N6-dimethylallyladenine in tRNA + Adenosylhomocysteine | chloroplast | 2.8.4.3 | ATTanz_1_4G43510 | -
R10647_REV: (reversible) | H+, proton + 2-Methylthio-N6-dimethylallyladenine in tRNA + Adenosylhomocysteine + 135.62 prot_G00972 => 2-Thio-N6-dimethylallyladenine in tRNA + S-Adenosylmethionine | chloroplast | 2.8.4.3 | ATTanz_1_4G43510 | -
aMetMethTr: adomet-dependent methyltransferase | Tetrahydropteroyltri-L-glutamate + S-Adenosylmethionine + 0.447034 prot_standard => H+, proton + 5-Methyltetrahydropteroyltri-L-glutamate + Adenosylhomocysteine | chloroplast | 2.1.1.- | - | -
R10948_EXP_1: ATP:HCO3- phosphotransferase | Adenosine 5-triphosphate + 2 H+, proton + Bicarbonate + 3.20349 prot_G00283 => Adenosine 5-diphosphate + Carboxyphosphate | chloroplast | 6.3.5.5 | ATTanz_1_1G36510 | -
R10949_EXP_1 | Carboxyphosphate + Ammonia + 5.90447 prot_G00283 => Orthophosphate + 3 H+, proton + Carbamate | chloroplast | 6.3.5.5 | ATTanz_1_1G36510 | -
R10948_EXP_2: ATP:HCO3- phosphotransferase | Adenosine 5-triphosphate + 2 H+, proton + Bicarbonate + 1.25748 prot_G00911 => Adenosine 5-diphosphate + Carboxyphosphate | chloroplast | 6.3.5.5 | ATTanz_1_3G36820 | -
R10949_EXP_2 | Carboxyphosphate + Ammonia + 2.3177 prot_G00911 => Orthophosphate + 3 H+, proton + Carbamate | chloroplast | 6.3.5.5 | ATTanz_1_3G36820 | -
R11227 | O2, oxygen + 2 H+, proton + 2 Reduced ferredoxin + Pheophorbide a + 1.58349 prot_Q9FYC2 => H2O, water + 2 Oxidized ferredoxin + Epoxypheophorbide a | chloroplast | 1.14.15.17 | At3g44880 | -
aMetMethTr_REV: adomet-dependent methyltransferase (reversible) | H+, proton + 5-Methyltetrahydropteroyltri-L-glutamate + Adenosylhomocysteine + 0.447034 prot_standard => Tetrahydropteroyltri-L-glutamate + S-Adenosylmethionine | chloroplast | 2.1.1.- | - | -
R11528: L-cysteine:sulfur-acceptor sulfurtransferase | Cysteine + [Protein]-L-cysteine + 0.780111 prot_G00192 => L-Alanine + [Protein]-S-sulfanyl-L-cysteine | chloroplast | 2.8.1.7 | ATTanz_1_1G17330 | -
R11528_REV: L-cysteine:sulfur-acceptor sulfurtransferase (reversible) | L-Alanine + [Protein]-S-sulfanyl-L-cysteine + 0.780111 prot_G00192 => Cysteine + [Protein]-L-cysteine | chloroplast | 2.8.1.7 | ATTanz_1_1G17330 | -
R11529: [enzyme]-S-sulfanylcysteine:sulfur-acceptor sulfurtransferase | [Protein]-L-cysteine + [Enzyme]-S-sulfanylcysteine + 0.780111 prot_G00192 => [Enzyme]-cysteine + [Protein]-S-sulfanyl-L-cysteine | chloroplast | 2.8.1.7 | ATTanz_1_1G17330 | -
R11529_REV: [enzyme]-S-sulfanylcysteine:sulfur-acceptor sulfurtransferase (reversible) | [Enzyme]-cysteine + [Protein]-S-sulfanyl-L-cysteine + 0.780111 prot_G00192 => [Protein]-L-cysteine + [Enzyme]-S-sulfanylcysteine | chloroplast | 2.8.1.7 | ATTanz_1_1G17330 | -
R12689 | Mercaptopyruvate + [Protein]-L-cysteine + 0.447034 prot_standard => Pyruvate + H+, proton + [Protein]-S-sulfanyl-L-cysteine | chloroplast | 2.8.1.2 | - | -
R03052: 2-acetolactate methylmutase | 2-Acetolactate + 0.447034 prot_standard => 3-Hydroxy-3-methyl-2-oxobutanoic acid | chloroplast | 5.4.99.3 | - | -
usage_prot_G00072 | prot_pool => prot_G00072 | chloroplast | - | ATTanz_1_1G24420 | -
usage_prot_G00074 | prot_pool => prot_G00074 | chloroplast | - | ATTanz_1_1G32490 | -
usage_prot_G00077 | prot_pool => prot_G00077 | chloroplast | - | ATTanz_1_1G50360 | -
usage_prot_G00080 | prot_pool => prot_G00080 | chloroplast | - | ATTanz_1_1G36730 | -
usage_prot_G00081 | prot_pool => prot_G00081 | chloroplast | - | ATTanz_1_1G16600 | -
usage_prot_G00084 | prot_pool => prot_G00084 | chloroplast | - | ATTanz_1_1G32420 | -
usage_prot_G00085 | prot_pool => prot_G00085 | chloroplast | - | ATTanz_1_1G50630 | -
usage_prot_G00090 | prot_pool => prot_G00090 | chloroplast | - | ATTanz_1_1G24980 | -
usage_prot_G00091 | prot_pool => prot_G00091 | chloroplast | - | ATTanz_1_1G69130 | -
usage_prot_G00095 | prot_pool => prot_G00095 | chloroplast | - | ATTanz_1_1G49860 | -
usage_prot_G00100 | prot_pool => prot_G00100 | chloroplast | - | ATTanz_1_1G30640 | -
usage_prot_G00111 | prot_pool => prot_G00111 | chloroplast | - | ATTanz_1_1G18680 | -
usage_prot_G00115 | prot_pool => prot_G00115 | chloroplast | - | ATTanz_1_1G17390 | -
usage_prot_G00127 | prot_pool => prot_G00127 | chloroplast | - | ATTanz_1_1G42380 | -
usage_prot_G00132 | prot_pool => prot_G00132 | chloroplast | - | ATTanz_1_1G61840 | -
usage_prot_G00133 | prot_pool => prot_G00133 | chloroplast | - | ATTanz_1_1G63860 | -
usage_prot_G00137 | prot_pool => prot_G00137 | chloroplast | - | ATTanz_1_1G59910 | -
usage_prot_G00138 | prot_pool => prot_G00138 | chloroplast | - | ATTanz_1_1G64710 | -
usage_prot_G00140 | prot_pool => prot_G00140 | chloroplast | - | ATTanz_1_1G30420 | -
usage_prot_G00166 | prot_pool => prot_G00166 | chloroplast | - | ATTanz_1_1G26380 | -
usage_prot_G00172 | prot_pool => prot_G00172 | chloroplast | - | ATTanz_1_1G14420 | -
usage_prot_G00173 | prot_pool => prot_G00173 | chloroplast | - | ATTanz_1_1G40390 | -
usage_prot_G00174 | prot_pool => prot_G00174 | chloroplast | - | ATTanz_1_1G59290 | -
usage_prot_G00178 | prot_pool => prot_G00178 | chloroplast | - | ATTanz_1_1G38780 | -
usage_prot_G00192 | prot_pool => prot_G00192 | chloroplast | - | ATTanz_1_1G17330 | -
usage_prot_G00197 | prot_pool => prot_G00197 | chloroplast | - | ATTanz_1_1G12340 | -
usage_prot_G00203 | prot_pool => prot_G00203 | chloroplast | - | ATTanz_1_1G72200 | -
usage_prot_G00212 | prot_pool => prot_G00212 | chloroplast | - | ATTanz_1_1G28400 | -
usage_prot_G00213 | prot_pool => prot_G00213 | chloroplast | - | ATTanz_1_1G27270 | -
usage_prot_G00215 | prot_pool => prot_G00215 | chloroplast | - | ATTanz_1_1G54460 | -
usage_prot_G00219 | prot_pool => prot_G00219 | chloroplast | - | ATTanz_1_1G54850 | -
usage_prot_G00232 | prot_pool => prot_G00232 | chloroplast | - | ATTanz_1_1G15490 | -
usage_prot_G00238 | prot_pool => prot_G00238 | chloroplast | - | ATTanz_1_1G38450 | -
usage_prot_G00242 | prot_pool => prot_G00242 | chloroplast | - | ATTanz_1_1G37900 | -
usage_prot_G00249 | prot_pool => prot_G00249 | chloroplast | - | ATTanz_1_1G44450 | -
usage_prot_G00255 | prot_pool => prot_G00255 | chloroplast | - | ATTanz_1_1G18210 | -
usage_prot_G00266 | prot_pool => prot_G00266 | chloroplast | - | ATTanz_1_1G19560 | -
usage_prot_G00279 | prot_pool => prot_G00279 | chloroplast | - | ATTanz_1_1G47350 | -
usage_prot_G00283 | prot_pool => prot_G00283 | chloroplast | - | ATTanz_1_1G36510 | -
usage_prot_G00284 | prot_pool => prot_G00284 | chloroplast | - | ATTanz_1_1G70640 | -
usage_prot_G00288 | prot_pool => prot_G00288 | chloroplast | - | ATTanz_1_1G54450 | -
usage_prot_G00292 | prot_pool => prot_G00292 | chloroplast | - | ATTanz_1_1G17210 | -
usage_prot_G00296 | prot_pool => prot_G00296 | chloroplast | - | ATTanz_1_1G71980 | -
usage_prot_G00300 | prot_pool => prot_G00300 | chloroplast | - | ATTanz_1_1G10090 | -
usage_prot_G00315 | prot_pool => prot_G00315 | chloroplast | - | ATTanz_1_1G57680 | -
usage_prot_G00319 | prot_pool => prot_G00319 | chloroplast | - | ATTanz_1_1G37810 | -
usage_prot_G00324 | prot_pool => prot_G00324 | chloroplast | - | ATTanz_1_1G69650 | -
usage_prot_G00327 | prot_pool => prot_G00327 | chloroplast | - | ATTanz_1_1G66730 | -
usage_prot_G00328 | prot_pool => prot_G00328 | chloroplast | - | ATTanz_1_1G24700 | -
usage_prot_G00329 | prot_pool => prot_G00329 | chloroplast | - | ATTanz_1_1G62830 | -
usage_prot_G00331 | prot_pool => prot_G00331 | chloroplast | - | ATTanz_1_1G61930 | -
usage_prot_G00332 | prot_pool => prot_G00332 | chloroplast | - | ATTanz_1_1G71110 | -
usage_prot_G00334 | prot_pool => prot_G00334 | chloroplast | - | ATTanz_1_1G42120 | -
usage_prot_G00339 | prot_pool => prot_G00339 | chloroplast | - | ATTanz_1_1G12020 | -
usage_prot_G00349 | prot_pool => prot_G00349 | chloroplast | - | ATTanz_1_1G64450 | -
usage_prot_G00353 | prot_pool => prot_G00353 | chloroplast | - | ATTanz_1_1G41250 | -
usage_prot_G00355 | prot_pool => prot_G00355 | chloroplast | - | ATTanz_1_1G25820 | -
usage_prot_G00356 | prot_pool => prot_G00356 | chloroplast | - | ATTanz_1_1G41810 | -
usage_prot_G00357 | prot_pool => prot_G00357 | chloroplast | - | ATTanz_1_1G28210 | -
usage_prot_G00359 | prot_pool => prot_G00359 | chloroplast | - | ATTanz_1_1G38580 | -
usage_prot_G00360 | prot_pool => prot_G00360 | chloroplast | - | ATTanz_1_1G36970 | -
usage_prot_G00362 | prot_pool => prot_G00362 | chloroplast | - | ATTanz_1_1G37820 | -
usage_prot_G00383 | prot_pool => prot_G00383 | chloroplast | - | ATTanz_1_1G66360 | -
usage_prot_G00391 | prot_pool => prot_G00391 | chloroplast | - | ATTanz_1_1G50430 | -
usage_prot_G00399 | prot_pool => prot_G00399 | chloroplast | - | ATTanz_1_1G72160 | -
usage_prot_G00401 | prot_pool => prot_G00401 | chloroplast | - | ATTanz_1_1G59730 | -
usage_prot_G00403 | prot_pool => prot_G00403 | chloroplast | - | ATTanz_1_1G39190 | -
usage_prot_G00423 | prot_pool => prot_G00423 | chloroplast | - | ATTanz_1_2G21720 | -
usage_prot_G00427 | prot_pool => prot_G00427 | chloroplast | - | ATTanz_1_2G20840 | -
usage_prot_G00428 | prot_pool => prot_G00428 | chloroplast | - | ATTanz_1_2G41280 | -
usage_prot_G00448 | prot_pool => prot_G00448 | chloroplast | - | ATTanz_1_2G17570 | -
usage_prot_G00449 | prot_pool => prot_G00449 | chloroplast | - | ATTanz_1_2G34650 | -
usage_prot_G00454 | prot_pool => prot_G00454 | chloroplast | - | ATTanz_1_2G22240 | -
usage_prot_G00455 | prot_pool => prot_G00455 | chloroplast | - | ATTanz_1_2G21500 | -
usage_prot_G00459 | prot_pool => prot_G00459 | chloroplast | - | ATTanz_1_2G34320 | -
usage_prot_G00477 | prot_pool => prot_G00477 | chloroplast | - | ATTanz_1_2G38240 | -
usage_prot_G00481 | prot_pool => prot_G00481 | chloroplast | - | ATTanz_1_2G43300 | -
usage_prot_G00490 | prot_pool => prot_G00490 | chloroplast | - | ATTanz_1_2G40430 | -
usage_prot_G00491 | prot_pool => prot_G00491 | chloroplast | - | ATTanz_1_2G44640 | -
usage_prot_G00494 | prot_pool => prot_G00494 | chloroplast | - | ATTanz_1_2G43760 | -
usage_prot_G00495 | prot_pool => prot_G00495 | chloroplast | - | ATTanz_1_2G39700 | -
usage_prot_G00496 | prot_pool => prot_G00496 | chloroplast | - | ATTanz_1_2G29160 | -
usage_prot_G00500 | prot_pool => prot_G00500 | chloroplast | - | ATTanz_1_2G22260 | -
usage_prot_G00503 | prot_pool => prot_G00503 | chloroplast | - | ATTanz_1_2G29960 | -
usage_prot_G00505 | prot_pool => prot_G00505 | chloroplast | - | ATTanz_1_2G21350 | -
usage_prot_G00517 | prot_pool => prot_G00517 | chloroplast | - | ATTanz_1_2G33890 | -
usage_prot_G00518 | prot_pool => prot_G00518 | chloroplast | - | ATTanz_1_2G20120 | -
usage_prot_G00519 | prot_pool => prot_G00519 | chloroplast | - | ATTanz_1_2G42350 | -
usage_prot_G00520 | prot_pool => prot_G00520 | chloroplast | - | ATTanz_1_2G42990 | -
usage_prot_G00522 | prot_pool => prot_G00522 | chloroplast | - | ATTanz_1_2G38420 | -
usage_prot_G00524 | prot_pool => prot_G00524 | chloroplast | - | ATTanz_1_2G27440 | -
usage_prot_G00532 | prot_pool => prot_G00532 | chloroplast | - | ATTanz_1_2G28430 | -
usage_prot_G00533 | prot_pool => prot_G00533 | chloroplast | - | ATTanz_1_2G11700 | -
usage_prot_G00534 | prot_pool => prot_G00534 | chloroplast | - | ATTanz_1_2G17910 | -
usage_prot_G00540 | prot_pool => prot_G00540 | chloroplast | - | ATTanz_1_2G13900 | -
usage_prot_G00550 | prot_pool => prot_G00550 | chloroplast | - | ATTanz_1_2G16920 | -
usage_prot_G00554 | prot_pool => prot_G00554 | chloroplast | - | ATTanz_1_2G16370 | -
usage_prot_G00558 | prot_pool => prot_G00558 | chloroplast | - | ATTanz_1_2G40860 | -
usage_prot_G00570 | prot_pool => prot_G00570 | chloroplast | - | ATTanz_1_2G18870 | -
usage_prot_G00575 | prot_pool => prot_G00575 | chloroplast | - | ATTanz_1_2G44520 | -
usage_prot_G00576 | prot_pool => prot_G00576 | chloroplast | - | ATTanz_1_2G29620 | -
usage_prot_G00578 | prot_pool => prot_G00578 | chloroplast | - | ATTanz_1_2G22440 | -
R01843_EXP_1: ATP:Sedoheptulose 7-phosphate 1-phosphotransferase | Adenosine 5-triphosphate + Sedoheptulose 7-phosphate + 0.0752062 prot_G00578 => Adenosine 5-diphosphate + H+, proton + Sedoheptulose 1,7-bisphosphate | chloroplast | 2.7.1.11 | ATTanz_1_2G22440 | -
usage_prot_G00579 | prot_pool => prot_G00579 | chloroplast | - | ATTanz_1_2G14190 | -
usage_prot_G00582 | prot_pool => prot_G00582 | chloroplast | - | ATTanz_1_2G37230 | -
usage_prot_G00583 | prot_pool => prot_G00583 | chloroplast | - | ATTanz_1_2G26180 | -
usage_prot_G00587 | prot_pool => prot_G00587 | chloroplast | - | ATTanz_1_2G14030 | -
usage_prot_G00592 | prot_pool => prot_G00592 | chloroplast | - | ATTanz_1_2G46000 | -
usage_prot_G00603 | prot_pool => prot_G00603 | chloroplast | - | ATTanz_1_2G44380 | -
usage_prot_G00612 | prot_pool => prot_G00612 | chloroplast | - | ATTanz_1_2G22840 | -
usage_prot_G00613 | prot_pool => prot_G00613 | chloroplast | - | ATTanz_1_2G20400 | -
usage_prot_G00617 | prot_pool => prot_G00617 | chloroplast | - | ATTanz_1_2G42950 | -
usage_prot_G00619 | prot_pool => prot_G00619 | chloroplast | - | ATTanz_1_2G10470 | -
usage_prot_G00629 | prot_pool => prot_G00629 | chloroplast | - | ATTanz_1_2G36880 | -
usage_prot_G00632 | prot_pool => prot_G00632 | chloroplast | - | ATTanz_1_2G44510 | -
usage_prot_G00634 | prot_pool => prot_G00634 | chloroplast | - | ATTanz_1_2G31620 | -
usage_prot_G00639 | prot_pool => prot_G00639 | chloroplast | - | ATTanz_1_2G27760 | -
usage_prot_G00642 | prot_pool => prot_G00642 | chloroplast | - | ATTanz_1_2G26550 | -
usage_prot_G00643 | prot_pool => prot_G00643 | chloroplast | - | ATTanz_1_2G38620 | -
usage_prot_G00653 | prot_pool => prot_G00653 | chloroplast | - | ATTanz_1_3G11700 | -
usage_prot_G00654 | prot_pool => prot_G00654 | chloroplast | - | ATTanz_1_3G10500 | -
usage_prot_G00657 | prot_pool => prot_G00657 | chloroplast | - | ATTanz_1_3G54030 | -
usage_prot_G00661 | prot_pool => prot_G00661 | chloroplast | - | ATTanz_1_3G34730 | -
usage_prot_G00663 | prot_pool => prot_G00663 | chloroplast | - | ATTanz_1_3G10130 | -
usage_prot_G00668 | prot_pool => prot_G00668 | chloroplast | - | ATTanz_1_3G32170 | -
usage_prot_G00671 | prot_pool => prot_G00671 | chloroplast | - | ATTanz_1_3G23420 | -
usage_prot_G00699 | prot_pool => prot_G00699 | chloroplast | - | ATTanz_1_3G29510 | -
usage_prot_G00701 | prot_pool => prot_G00701 | chloroplast | - | ATTanz_1_3G15550 | -
usage_prot_G00704 | prot_pool => prot_G00704 | chloroplast | - | ATTanz_1_3G30720 | -
usage_prot_G00708 | prot_pool => prot_G00708 | chloroplast | - | ATTanz_1_3G38130 | -
usage_prot_G00713 | prot_pool => prot_G00713 | chloroplast | - | ATTanz_1_3G45490 | -
usage_prot_G00714 | prot_pool => prot_G00714 | chloroplast | - | ATTanz_1_3G24970 | -
usage_prot_G00716 | prot_pool => prot_G00716 | chloroplast | - | ATTanz_1_3G21580 | -
usage_prot_G00722 | prot_pool => prot_G00722 | chloroplast | - | ATTanz_1_3G38380 | -
usage_prot_G00731 | prot_pool => prot_G00731 | chloroplast | - | ATTanz_1_3G51620 | -
usage_prot_G00734 | prot_pool => prot_G00734 | chloroplast | - | ATTanz_1_3G35830 | -
usage_prot_G00735 | prot_pool => prot_G00735 | chloroplast | - | ATTanz_1_3G43450 | -
usage_prot_G00738 | prot_pool => prot_G00738 | chloroplast | - | ATTanz_1_3G11860 | -
usage_prot_G00739 | prot_pool => prot_G00739 | chloroplast | - | ATTanz_1_3G33090 | -
usage_prot_G00742 | prot_pool => prot_G00742 | chloroplast | - | ATTanz_1_3G28670 | -
usage_prot_G00749 | prot_pool => prot_G00749 | chloroplast | - | ATTanz_1_3G44440 | -
usage_prot_G00774 | prot_pool => prot_G00774 | chloroplast | - | ATTanz_1_3G53090 | -
usage_prot_G00778 | prot_pool => prot_G00778 | chloroplast | - | ATTanz_1_3G44600 | -
usage_prot_G00782 | prot_pool => prot_G00782 | chloroplast | - | ATTanz_1_3G52770 | -
usage_prot_G00792 | prot_pool => prot_G00792 | chloroplast | - | ATTanz_1_3G23550 | -
usage_prot_G00797 | prot_pool => prot_G00797 | chloroplast | - | ATTanz_1_3G54250 | -
usage_prot_G00798 | prot_pool => prot_G00798 | chloroplast | - | ATTanz_1_3G23480 | -
usage_prot_G00800 | prot_pool => prot_G00800 | chloroplast | - | ATTanz_1_3G46540 | -
usage_prot_G00804 | prot_pool => prot_G00804 | chloroplast | - | ATTanz_1_3G23600 | -
usage_prot_G00809 | prot_pool => prot_G00809 | chloroplast | - | ATTanz_1_3G23990 | -
usage_prot_G00811 | prot_pool => prot_G00811 | chloroplast | - | ATTanz_1_3G55930 | -
usage_prot_G00816 | prot_pool => prot_G00816 | chloroplast | - | ATTanz_1_3G30260 | -
usage_prot_G00817 | prot_pool => prot_G00817 | chloroplast | - | ATTanz_1_3G52440 | -
usage_prot_G00820 | prot_pool => prot_G00820 | chloroplast | - | ATTanz_1_3G34150 | -
usage_prot_G00834 | prot_pool => prot_G00834 | chloroplast | - | ATTanz_1_3G32100 | -
usage_prot_G00841 | prot_pool => prot_G00841 | chloroplast | - | ATTanz_1_3G49720 | -
usage_prot_G00842 | prot_pool => prot_G00842 | chloroplast | - | ATTanz_1_3G11080 | -
usage_prot_G00848 | prot_pool => prot_G00848 | chloroplast | - | ATTanz_1_3G19990 | -
usage_prot_G00850 | prot_pool => prot_G00850 | chloroplast | - | ATTanz_1_3G35630 | -
usage_prot_G00853 | prot_pool => prot_G00853 | chloroplast | - | ATTanz_1_3G51430 | -
usage_prot_G00864 | prot_pool => prot_G00864 | chloroplast | - | ATTanz_1_3G30310 | -
usage_prot_G00869 | prot_pool => prot_G00869 | chloroplast | - | ATTanz_1_3G50300 | -
usage_prot_G00875 | prot_pool => prot_G00875 | chloroplast | - | ATTanz_1_3G31650 | -
usage_prot_G00876 | prot_pool => prot_G00876 | chloroplast | - | ATTanz_1_3G49290 | -
usage_prot_G00878 | prot_pool => prot_G00878 | chloroplast | - | ATTanz_1_3G34750 | -
usage_prot_G00881 | prot_pool => prot_G00881 | chloroplast | - | ATTanz_1_3G34740 | -
usage_prot_G00883 | prot_pool => prot_G00883 | chloroplast | - | ATTanz_1_3G47550 | -
usage_prot_G00887 | prot_pool => prot_G00887 | chloroplast | - | ATTanz_1_3G10560 | -
usage_prot_G00896 | prot_pool => prot_G00896 | chloroplast | - | ATTanz_1_3G50320 | -
usage_prot_G00903 | prot_pool => prot_G00903 | chloroplast | - | ATTanz_1_3G56040 | -
usage_prot_G00904 | prot_pool => prot_G00904 | chloroplast | - | ATTanz_1_3G53040 | -
usage_prot_G00911 | prot_pool => prot_G00911 | chloroplast | - | ATTanz_1_3G36820 | -
usage_prot_G00912 | prot_pool => prot_G00912 | chloroplast | - | ATTanz_1_3G48820 | -
usage_prot_G00915 | prot_pool => prot_G00915 | chloroplast | - | ATTanz_1_3G41570 | -
usage_prot_G00916 | prot_pool => prot_G00916 | chloroplast | - | ATTanz_1_3G50680 | -
usage_prot_G00923 | prot_pool => prot_G00923 | chloroplast | - | ATTanz_1_3G11680 | -
usage_prot_G00926 | prot_pool => prot_G00926 | chloroplast | - | ATTanz_1_3G34820 | -
usage_prot_G00928 | prot_pool => prot_G00928 | chloroplast | - | ATTanz_1_3G33070 | -
usage_prot_G00934 | prot_pool => prot_G00934 | chloroplast | - | ATTanz_1_3G55200 | -
usage_prot_G00939 | prot_pool => prot_G00939 | chloroplast | - | ATTanz_1_3G25390 | -
usage_prot_G00940 | prot_pool => prot_G00940 | chloroplast | - | ATTanz_1_3G16890 | -
usage_prot_G00943 | prot_pool => prot_G00943 | chloroplast | - | ATTanz_1_3G18830 | -
usage_prot_G00944 | prot_pool => prot_G00944 | chloroplast | - | ATTanz_1_3G13890 | -
usage_prot_G00946 | prot_pool => prot_G00946 | chloroplast | - | ATTanz_1_3G25270 | -
usage_prot_G00951 | prot_pool => prot_G00951 | chloroplast | - | ATTanz_1_4G43900 | -
usage_prot_G00956 | prot_pool => prot_G00956 | chloroplast | - | ATTanz_1_4G32050 | -
usage_prot_G00963 | prot_pool => prot_G00963 | chloroplast | - | ATTanz_1_4G45580 | -
usage_prot_G00970 | prot_pool => prot_G00970 | chloroplast | - | ATTanz_1_4G41360 | -
usage_prot_G00971 | prot_pool => prot_G00971 | chloroplast | - | ATTanz_1_4G21280 | -
usage_prot_G00972 | prot_pool => prot_G00972 | chloroplast | - | ATTanz_1_4G43510 | -
usage_prot_G00973 | prot_pool => prot_G00973 | chloroplast | - | ATTanz_1_4G37030 | -
usage_prot_G00980 | prot_pool => prot_G00980 | chloroplast | - | ATTanz_1_4G19800 | -
usage_prot_G00982 | prot_pool => prot_G00982 | chloroplast | - | ATTanz_1_4G27060 | -
usage_prot_G00991 | prot_pool => prot_G00991 | chloroplast | - | ATTanz_1_4G22130 | -
usage_prot_G01003 | prot_pool => prot_G01003 | chloroplast | - | ATTanz_1_4G40790 | -
usage_prot_G01005 | prot_pool => prot_G01005 | chloroplast | - | ATTanz_1_4G16130 | -
usage_prot_G01018 | prot_pool => prot_G01018 | chloroplast | - | ATTanz_1_4G25880 | -
usage_prot_G01021 | prot_pool => prot_G01021 | chloroplast | - | ATTanz_1_4G27800 | -
usage_prot_G01024 | prot_pool => prot_G01024 | chloroplast | - | ATTanz_1_4G25930 | -
usage_prot_G01025 | prot_pool => prot_G01025 | chloroplast | - | ATTanz_1_4G38130 | -
usage_prot_G01027 | prot_pool => prot_G01027 | chloroplast | - | ATTanz_1_4G40600 | -
usage_prot_G01028 | prot_pool => prot_G01028 | chloroplast | - | ATTanz_1_4G31590 | -
usage_prot_G01029 | prot_pool => prot_G01029 | chloroplast | - | ATTanz_1_4G34190 | -
usage_prot_G01031 | prot_pool => prot_G01031 | chloroplast | - | ATTanz_1_4G11850 | -
usage_prot_G01032 | prot_pool => prot_G01032 | chloroplast | - | ATTanz_1_4G41530 | -
usage_prot_G01038 | prot_pool => prot_G01038 | chloroplast | - | ATTanz_1_4G42750 | -
usage_prot_G01043 | prot_pool => prot_G01043 | chloroplast | - | ATTanz_1_4G34220 | -
usage_prot_G01047 | prot_pool => prot_G01047 | chloroplast | - | ATTanz_1_4G45970 | -
usage_prot_G01049 | prot_pool => prot_G01049 | chloroplast | - | ATTanz_1_4G33990 | -
usage_prot_G01056 | prot_pool => prot_G01056 | chloroplast | - | ATTanz_1_4G34620 | -
usage_prot_G01058 | prot_pool => prot_G01058 | chloroplast | - | ATTanz_1_4G32680 | -
usage_prot_G01060 | prot_pool => prot_G01060 | chloroplast | - | ATTanz_1_4G29120 | -
usage_prot_G01061 | prot_pool => prot_G01061 | chloroplast | - | ATTanz_1_4G41920 | -
usage_prot_G01066 | prot_pool => prot_G01066 | chloroplast | - | ATTanz_1_4G36010 | -
usage_prot_G01071 | prot_pool => prot_G01071 | chloroplast | - | ATTanz_1_4G25640 | -
usage_prot_G01076 | prot_pool => prot_G01076 | chloroplast | - | ATTanz_1_4G20440 | -
usage_prot_G01077 | prot_pool => prot_G01077 | chloroplast | - | ATTanz_1_4G18680 | -
usage_prot_G01079 | prot_pool => prot_G01079 | chloroplast | - | ATTanz_1_4G28350 | -
usage_prot_G01086 | prot_pool => prot_G01086 | chloroplast | - | ATTanz_1_4G10670 | -
usage_prot_G01088 | prot_pool => prot_G01088 | chloroplast | - | ATTanz_1_4G13050 | -
usage_prot_G01093 | prot_pool => prot_G01093 | chloroplast | - | ATTanz_1_4G28010 | -
usage_prot_G01094 | prot_pool => prot_G01094 | chloroplast | - | ATTanz_1_4G47080 | -
usage_prot_G01098 | prot_pool => prot_G01098 | chloroplast | - | ATTanz_1_4G45020 | -
usage_prot_G01106 | prot_pool => prot_G01106 | chloroplast | - | ATTanz_1_4G14750 | -
usage_prot_G01112 | prot_pool => prot_G01112 | chloroplast | - | ATTanz_1_4G39110 | -
usage_prot_G01120 | prot_pool => prot_G01120 | chloroplast | - | ATTanz_1_4G31810 | -
usage_prot_G01127 | prot_pool => prot_G01127 | chloroplast | - | ATTanz_1_4G30140 | -
usage_prot_G01134 | prot_pool => prot_G01134 | chloroplast | - | ATTanz_1_4G39630 | -
usage_prot_G01137 | prot_pool => prot_G01137 | chloroplast | - | ATTanz_1_4G22940 | -
usage_prot_G01139 | prot_pool => prot_G01139 | chloroplast | - | ATTanz_1_4G34300 | -
usage_prot_G01140 | prot_pool => prot_G01140 | chloroplast | - | ATTanz_1_4G29420 | -
usage_prot_G01149 | prot_pool => prot_G01149 | chloroplast | - | ATTanz_1_4G21840 | -
usage_prot_G01158 | prot_pool => prot_G01158 | chloroplast | - | ATTanz_1_4G46770 | -
usage_prot_G01159 | prot_pool => prot_G01159 | chloroplast | - | ATTanz_1_4G40140 | -
usage_prot_G01167 | prot_pool => prot_G01167 | chloroplast | - | ATTanz_1_4G34250 | -
usage_prot_G01184 | prot_pool => prot_G01184 | chloroplast | - | ATTanz_1_4G13560 | -
usage_prot_G01186 | prot_pool => prot_G01186 | chloroplast | - | ATTanz_1_4G34140 | -
usage_prot_G01192 | prot_pool => prot_G01192 | chloroplast | - | ATTanz_1_4G46070 | -
usage_prot_G01193 | prot_pool => prot_G01193 | chloroplast | - | ATTanz_1_4G37740 | -
usage_prot_G01194 | prot_pool => prot_G01194 | chloroplast | - | ATTanz_1_4G34280 | -
usage_prot_G01199 | prot_pool => prot_G01199 | chloroplast | - | ATTanz_1_4G14150 | -
usage_prot_G01227 | prot_pool => prot_G01227 | chloroplast | - | ATTanz_1_5G63450 | -
usage_prot_G01228 | prot_pool => prot_G01228 | chloroplast | - | ATTanz_1_5G48260 | -
usage_prot_G01229 | prot_pool => prot_G01229 | chloroplast | - | ATTanz_1_5G28380 | -
usage_prot_G01246 | prot_pool => prot_G01246 | chloroplast | - | ATTanz_1_5G52350 | -
usage_prot_G01249 | prot_pool => prot_G01249 | chloroplast | - | ATTanz_1_5G20880 | -
usage_prot_G01251 | prot_pool => prot_G01251 | chloroplast | - | ATTanz_1_5G12450 | -
usage_prot_G01262 | prot_pool => prot_G01262 | chloroplast | - | ATTanz_1_5G53180 | -
usage_prot_G01267 | prot_pool => prot_G01267 | chloroplast | - | ATTanz_1_5G57800 | -
usage_prot_G01268 | prot_pool => prot_G01268 | chloroplast | - | ATTanz_1_5G30960 | -
usage_prot_G01272 | prot_pool => prot_G01272 | chloroplast | - | ATTanz_1_5G29320 | -